Cysteine and methionine metabolism in an organism that the file does not name
Subsystem of Halo_GEM_v2 (Halo-GEM), a genome-scale metabolic model of an organism that the file does not name. It holds 7 reactions and 7 genes.

reaction | equation | compartment | EC | gene rule | PMID
R02025: L-methionine:oxidized-thioredoxin S-oxidoreductase | Thioredoxin + L-Methionine S-oxide → Thioredoxin disulfide + H2O + L-Methionine | cytosol | 1.8.4.13, 1.8.4.14 | TD01GL001660 | -
R03105: 3-mercaptopyruvate:sulfide sulfurtransferase | Mercaptopyruvate + Thioredoxin ⇌ Thioredoxin disulfide + hydrogen sulfide + Pyruvate | cytosol | 2.8.1.2 | TD01GL002385 | -
R07396: 2-keto-4-methylthiobutyrate transamination | 4-(methylsulfanyl)-2-oxobutanoate + L-Glutamate ⇌ 2-Oxoglutarate + L-Methionine | cytosol | 2.6.1.5, 2.6.1.57 | TD01GL001646 | -
R00896: L-cysteine:2-oxoglutarate aminotransferase | 2-Oxoglutarate + L-Cysteine ⇌ Mercaptopyruvate + Glutamate | cytosol | 2.6.1.1 | TD01GL000380 or TD01GL001646 | -
R04858: S-adenosyl-L-methionine:DNA (cytosine-5-)-methyltransferase | DNA cytosine + S-Adenosyl-L-methionine ⇌ S-Adenosyl-L-homocysteine + DNA 5-methylcytosine | cytosol | 2.1.1.37 | TD01GL001783 | -
R10993: L-glutamate:2-aminobutanoate gamma-ligase (ADP-forming) | ATP + (S)-2-aminobutanoate + L-Glutamate ⇌ ADP + gamma-L-Glutamyl-L-2-aminobutyrate + phosphoric acid | cytosol | 6.3.2.2 | TD01GL002556 | -
R10994: gamma-L-glutamyl-L-2-aminobutyrate:glycine ligase (ADP-forming) | ATP + gamma-L-Glutamyl-L-2-aminobutyrate + Glycine ⇌ ADP + Ophthalmate + phosphoric acid | cytosol | 6.3.2.3 | TD01GL000036 | -

Genes: TD01GL000380, TD01GL001646, TD01GL001660, TD01GL002385, TD01GL001783, TD01GL002556, TD01GL000036